Lactobacillus salivarius strain ZLS006 (Tjmoutinho/Lactobacillus): Porphyrin and chlorophyll metabolism
Organism: Ligilactobacillus salivarius
16 reactions and 2 genes.
The model file names no subsystems; reactions are grouped by the subsystem or pathway that their identifiers have in BiGG, VMH, KEGG or MetaCyc, so a group may be only a fragment of its pathway.

- 2 H2O + 2 ATP + 2 L-Glutamine + Cobyrinate <=> 2 ADP + 2 Phosphate + 2 L-Glutamate + 2 H+ + Cob(II)yrinate diamide in the cytosol. cobyrinate:L-glutamine amido-ligase (ADP-forming) (EC 6.3.5.11), encoded by 1624__SBML_DOTOSBML_DOT__peg_._1813.
- ATP + L-Glutamate + tRNA-Glu => PPi + AMP + H+ + L-Glutamyl-tRNA-Glu in the cytosol. L-Glutamate:tRNA(Glu) ligase (AMP-forming) (EC 6.1.1.17, 6.1.1.24), encoded by 1624__SBML_DOTOSBML_DOT__peg_._575.
- Heme + 2 H+ => Protoporphyrin + Fe2+ in the cytosol. protoheme ferro-lyase (protoporphyrin-forming) (EC 4.99.1.1), no gene assigned.
- 6 H2O + 2 Protoporphyrin => 3 O2 + 2 ProtoporphyrinogenIX in the cytosol. Protoporphyrinogen-IX:oxygen oxidoreductase (EC 1.3.3.4), no gene assigned.
- 2 H2O + 2 CO2 + ProtoporphyrinogenIX => O2 + 2 H+ + CoproporphyrinogenIII in the cytosol. Coproporphyrinogen:oxygen oxidoreductase(decarboxylating) (EC 1.3.3.3), no gene assigned.
- 4 CO2 + CoproporphyrinogenIII => 4 H+ + UroporphyrinogenIII in the cytosol. Uroporphyrinogen-III carboxy-lyase (EC 4.1.1.37), no gene assigned.
- 2 S-Adenosyl-L-methionine + UroporphyrinogenIII => 2 S-Adenosyl-homocysteine + H+ + Precorrin 2 in the cytosol. S-Adenosyl-L-methionine:uroporphyrin-III C-methyltransferase (EC 2.1.1.107), no gene assigned.
- NAD + Precorrin 2 => NADH + 2 H+ + Sirohydrochlorin in the cytosol. S-Adenosyl-L-methionine:uroporphyrin-III C-methyltransferase (EC 1.3.1.76), no gene assigned.
- Sirohydrochlorin + Fe2+ => 2 H+ + Siroheme in the cytosol. S-Adenosyl-L-methionine:uroporphyrin-III C-methyltransferase (EC 4.99.1.4), no gene assigned.
- 2 H2O + 4 fe3 => O2 + 4 H+ + 4 Fe2+ in the cytosol. Fe(II):oxygen oxidoreductase (EC 1.16.3.1), no gene assigned.
- Nicotinate ribonucleotide + Dimethylbenzimidazole => H+ + Niacin + alpha-Ribazole 5'-phosphate in the cytosol. Nicotinate-nucleotide:dimethylbenzimidazole phospho-D-ribosyltransferase (EC 2.4.2.21), no gene assigned.
- H2O + alpha-Ribazole 5'-phosphate => Phosphate + alpha-Ribazole in the cytosol. alpha-ribazole 5-phosphate phosphatase (EC 3.1.3.73), no gene assigned.
- alpha-Ribazole + Adenosylcobinamide-GDP => H+ + GMP + Calomide in the cytosol. Adenosylcobalamin 5'-phosphate synthase (EC 2.7.8.26), no gene assigned.
- ATP + H+ + Cobinamide => Triphosphate + Adenosyl cobinamide in the cytosol. ATP:cobinamide Cobeta-adenosyltransferase (EC 2.5.1.17), no gene assigned.
- ATP + Adenosyl cobinamide => ADP + H+ + Adenosyl cobinamide phosphate in the cytosol. Adenosyl cobinamide kinase (EC 2.7.1.156), no gene assigned.
- GTP + Adenosyl cobinamide phosphate => PPi + H+ + Adenosylcobinamide-GDP in the cytosol. Adenosyl cobinamide phosphate guanyltransferase (EC 2.7.7.62), no gene assigned.